AGORA 1.03 Parabacteroides johnsonii DSM 18315: Tetrahydrobiopterin metabolism
Organism: Parabacteroides johnsonii DSM 18315
3 reactions and 2 genes.

- 6,7-dihydrobiopterin + H+ + NADH => NAD+ + 5,6,7,8-tetrahydrobiopterin in the cytosol. 6, 7-Dihydropteridine Reductase (EC 1.5.1.34), encoded by 537006.5.peg.1428.
- GTP + H2O => 7,8-dihydroneopterin 3-triphosphate(4-) + Formate + H+ in the cytosol. GTP Cyclohydrolase I (EC 3.5.4.16), encoded by 537006.5.peg.3756.
- 6,7-dihydrobiopterin + H+ + NADPH => NADP+ + 5,6,7,8-tetrahydrobiopterin in the cytosol. NADPH:6, 7-Dihydropteridine Oxidoreductase Ec:1.5.1.34, encoded by 537006.5.peg.1428.